Mitochondrial transport - diffusion / artificial in Homo sapiens
Subsystem of S1SBMLmodel (MolecularBioinformatics/NAD-GSMM), a genome-scale metabolic model of Homo sapiens. It holds 11 reactions.

reaction | equation | compartment | EC | gene rule | PMID
CO2tm: CO2tm CO2 transport (diffusion), mitochondrial | CO2 [unknownCompartment1] ⇌ CO2 [unknownCompartment2] | several | - | - | -
H2Otm: H2Otm H2O transport, mitochondrial | H2O [unknownCompartment1] ⇌ H2O [unknownCompartment2] | several | - | - | -
O2tm: O2tm O2 transport (diffusion) | Oxygen [unknownCompartment1] ⇌ Oxygen [unknownCompartment2] | several | - | - | -
GLYCtm: GLYCtm glycerol transport | Glycerol [unknownCompartment1] ⇌ Glycerol [unknownCompartment2] | several | - | - | -
CYANtm: CYANtm Cyanide transport via diffusion | Cyanide ion [unknownCompartment1] ⇌ Cyanide ion [unknownCompartment2] | several | - | - | -
TCYNTtmB_MitoCore: TCYNTtmB MitoCore Thiocyanate transport via diffusion (mitochondrial) | 0.82 Proton Motive Force [unknownCompartment1] + Thiocyanate [unknownCompartment2] ⇌ 0.82 Proton Motive Force [unknownCompartment2] + Thiocyanate [unknownCompartment1] | several | - | - | -
PCREATtmdiffirB_MitoCore: PCREATtmdiffirB MitoCore Phosphocreatine transport to/from mitochondria | 0.82 Proton Motive Force [unknownCompartment1] + Phosphocreatine [unknownCompartment2] ⇌ 0.82 Proton Motive Force [unknownCompartment2] + Phosphocreatine [unknownCompartment1] | several | - | - | -
r0838B_MitoCore: r0838B MitoCore Ammonia free diffusion | 0.82 Proton Motive Force [unknownCompartment1] + Ammonia [unknownCompartment1] ⇌ 0.82 Proton Motive Force [unknownCompartment2] + Ammonia [unknownCompartment2] | several | - | - | -
CREATtmdiffir: CREATtmdiffir Creatine transport to/from mitochondria | Creatine [unknownCompartment1] ⇌ Creatine [unknownCompartment2] | several | - | - | -
r0941: r0941 Bicarbonate diffusion | HCO3- [unknownCompartment1] ⇌ HCO3- [unknownCompartment2] | several | - | - | -
Biomasst_MitoCore: Biomasst MitoCore Biomass pseudo transport | Biomass [unknownCompartment1] ⇌ Biomass [unknownCompartment2] | several | - | - | -